A KEGG organism pathway
Organism: Salmonella enterica subsp. enterica serovar Schwarzengrund (Prokaryotes > Bacteria > Enterobacteria > Salmonella)
The steps and any description are KEGG's general ones. This genome's genes are matched to them by orthology.

[Reaction sequence 1]
Step 1: D-Galactose <=> alpha-D-Galactose (R10619, EC 5.1.3.3). Catalysed by aldose 1-epimerase: galM (SeSA_A0923), SeSA_A4230.
Step 2: alpha-D-Galactose => alpha-D-Galactose 1-phosphate. ATP + alpha-D-Galactose <=> ADP + alpha-D-Galactose 1-phosphate (R01092, EC 2.7.1.6). Catalysed by galactokinase: galK (SeSA_A0924).
Step 3: alpha-D-Galactose 1-phosphate + UDP-glucose <=> UDP-alpha-D-galactose + D-Glucose 1-phosphate. UDP-glucose + alpha-D-Galactose 1-phosphate <=> D-Glucose 1-phosphate + UDP-alpha-D-galactose (R00955, EC 2.7.7.12). Catalysed by UDPglucose--hexose-1-phosphate uridylyltransferase: galT (SeSA_A0925).
Step 4: UDP-alpha-D-galactose <=> UDP-glucose. UDP-glucose <=> UDP-alpha-D-galactose (R00291, EC 5.1.3.2). Catalysed by UDP-glucose 4-epimerase: galE (SeSA_A0926).

[Further reactions]
UDP-alpha-D-galactose <=> UDP-alpha-D-galactofuranose (R00505, EC 5.4.99.9). Catalysed by UDP-galactopyranose mutase: glf (SeSA_A0876).
D-Galactonate => 2-Dehydro-3-deoxy-D-galactonate. D-Galactonate <=> 2-Dehydro-3-deoxy-D-galactonate + H2O (R03033, EC 4.2.1.6). Catalysed by galactonate dehydratase: SeSA_A2499.
D-Tagatose 6-phosphate <=> D-Tagatose 1,6-bisphosphate. D-Tagatose 6-phosphate + ATP <=> D-Tagatose 1,6-bisphosphate + ADP (R03236, EC 2.7.1.11). Catalysed by 6-phosphofructokinase 1: pfkA (SeSA_A4279); 6-phosphofructokinase 2: pfkB (SeSA_A1423).
D-Tagatose 1,6-bisphosphate <=> Glycerone phosphate + D-Glyceraldehyde 3-phosphate (R01069, EC 4.1.2.40). Catalysed by tagatose 1,6-diphosphate aldolase GatY/KbaY: SeSA_A3445; D-tagatose-1,6-bisphosphate aldolase subunit GatZ/KbaZ: SeSA_A3446.
D-Tagatose 6-phosphate <=> D-Tagatose 1,6-bisphosphate. CTP + D-Tagatose 6-phosphate <=> CDP + D-Tagatose 1,6-bisphosphate (R03237, EC 2.7.1.11). Catalysed by 6-phosphofructokinase 1: pfkA; 6-phosphofructokinase 2: pfkB.
D-Tagatose 6-phosphate <=> D-Tagatose 1,6-bisphosphate. UTP + D-Tagatose 6-phosphate <=> UDP + D-Tagatose 1,6-bisphosphate (R03238, EC 2.7.1.11). Catalysed by 6-phosphofructokinase 1: pfkA; 6-phosphofructokinase 2: pfkB.
D-Tagatose 6-phosphate <=> D-Tagatose 1,6-bisphosphate. ITP + D-Tagatose 6-phosphate <=> IDP + D-Tagatose 1,6-bisphosphate (R03239, EC 2.7.1.11). Catalysed by 6-phosphofructokinase 1: pfkA; 6-phosphofructokinase 2: pfkB.
Galactitol => Galactitol 1-phosphate. Galactitol + Protein N(pi)-phospho-L-histidine <=> Galactitol 1-phosphate + Protein histidine (R05570, EC 2.7.1.200). Catalysed by galactitol PTS system EIIA component: SeSA_A3447, SeSA_A1733, SeSA_A3994; galactitol PTS system EIIB component: SeSA_A1730, SeSA_A3993, SeSA_A3448; galactitol PTS system EIIC component: SeSA_A3992, SeSA_A1731, SeSA_A3449.
Galactitol 1-phosphate => D-Tagatose 6-phosphate. Galactitol 1-phosphate + NAD+ <=> D-Tagatose 6-phosphate + NADH + H+ (R05571, EC 1.1.1.251). Catalysed by galactitol-1-phosphate 5-dehydrogenase: SeSA_A3450.
alpha-D-Glucose <=> alpha-D-Glucose 6-phosphate. ATP + alpha-D-Glucose <=> ADP + alpha-D-Glucose 6-phosphate (R01786, EC 2.7.1.2). Catalysed by glucokinase: glk (SeSA_A2636).
alpha-D-Galactosyl-(1->3)-1D-myo-inositol <=> D-Galactose + myo-Inositol. alpha-D-Galactosyl-(1->3)-1D-myo-inositol + H2O <=> myo-Inositol + D-Galactose (R01194, EC 3.2.1.22). Catalysed by alpha-galactosidase: SeSA_A4553.
Raffinose => Sucrose. Raffinose + H2O <=> D-Galactose + Sucrose (R01103, EC 3.2.1.22). Catalysed by alpha-galactosidase: SeSA_A4553.
Sucrose => D-Glucose + D-Fructose. Sucrose + H2O <=> D-Fructose + D-Glucose (R00801, EC 3.2.1.20). Catalysed by alpha-glucosidase: SeSA_A0459.
Melibiose => D-Galactose + D-Glucose. Melibiose + H2O <=> D-Galactose + D-Glucose (R01101, EC 3.2.1.22). Catalysed by alpha-galactosidase: SeSA_A4553.
Stachyose => D-Galactose + Raffinose. Stachyose + H2O <=> Raffinose + D-Galactose (R03634, EC 3.2.1.22). Catalysed by alpha-galactosidase: SeSA_A4553.
D-Gal alpha 1->6D-Gal alpha 1->6D-Glucose => Melibiose + D-Galactose. D-Gal alpha 1->6D-Gal alpha 1->6D-Glucose + H2O <=> D-Galactose + Melibiose (R05549, EC 3.2.1.22). Catalysed by alpha-galactosidase: SeSA_A4553.
D-Glucose 1-phosphate <=> UDP-glucose. UTP + D-Glucose 1-phosphate <=> Diphosphate + UDP-glucose (R00289, EC 2.7.7.9). Catalysed by UTP--glucose-1-phosphate uridylyltransferase: galU (SeSA_A1885), galF (SeSA_A2331).
D-Glucose 1-phosphate <=> alpha-D-Glucose 6-phosphate (R00959, EC 5.4.2.2). Catalysed by phosphoglucomutase: pgm (SeSA_A0855).
3-beta-D-Galactosyl-sn-glycerol <=> Glycerol + D-Galactose. 3-beta-D-Galactosyl-sn-glycerol + H2O <=> D-Galactose + Glycerol (R01104, EC 3.2.1.22). Catalysed by alpha-galactosidase: SeSA_A4553.
Epimelibiose <=> D-Mannose + D-Galactose. Epimelibiose + H2O <=> D-Mannose + D-Galactose (R01329, EC 3.2.1.22). Catalysed by alpha-galactosidase: SeSA_A4553.
Melibiitol <=> D-Sorbitol + D-Galactose. Melibiitol + H2O <=> D-Sorbitol + D-Galactose (R02926, EC 3.2.1.22). Catalysed by alpha-galactosidase: SeSA_A4553.

Name of this pathway: Galactose metabolism - Salmonella enterica subsp. enterica serovar Schwarzengrund
KEGG pathway sew00052
Class: Metabolism > Carbohydrate metabolism

[Modules complete in this genome]
Galactose degradation, Leloir pathway, galactose => alpha-D-glucose-1P (M00632)
UDP-Gal biosynthesis, Gal => UDP-Gal (M00554)
UDP-Galf biosynthesis, UDP-Glc => UDP-Galf (M01004)
